urea cycle in an organism or community that the file does not name
Subsystem of SRR22360819_bin.4 (ParkinsonLab/Chicken_microbiome), a genome-scale metabolic model of an organism or community that the file does not name. It holds 3 reactions and 2 genes.

1. Carbamoyl-phosphate:L-ornithine carbamoyltransferase, EC 2.1.3.3
   Carbamoylphosphate + Ornithine ⇌ H+ + Phosphate + Citrulline  (cytosol)

2. L-Citrulline:L-aspartate ligase (AMP-forming), EC 6.3.4.5
   ATP + L-Aspartate + Citrulline → 2 H+ + AMP + PPi + L-Argininosuccinate  (cytosol)
   Genes: k141_18934_20679_21887

3. 2-(Nomega-L-arginino)succinate arginine-lyase (fumarate-forming), EC 4.3.2.1
   L-Argininosuccinate ⇌ Fumarate + L-Arginine  (cytosol)
   Genes: k141_139865_4617_3247